One subsystem of AGORA 1.03 Bacteroides pectinophilus ATCC 43243, a genome-scale metabolic model of Bacteroides pectinophilus ATCC 43243: 15 reactions and 17 genes.

1. acetaldehyde dehydrogenase (acetylating), EC 1.2.1.10
   acetaldehyde + CoA + NAD+ ⇌ Acetyl-CoA + H+ + NADH  (cytosol)
   Genes: 483218.5.peg.60 or 483218.5.peg.807

2. Acetyl-CoA:carbon-dioxide ligase (ADP-forming)
   Acetyl-CoA + Carboxybiotin-carboxyl-carrier protein → Holocarboxylase (biotin covalent bound to Lys residue of apoC) + Malonyl-CoA  (cytosol)
   Genes: 483218.5.peg.1360 or (483218.5.peg.2060 and 483218.5.peg.2061)

3. Pyruvate-flavodoxin oxidoreductase (EC 1.2.7.-)
   Acetyl-CoA + CO2 + Reduced ferredoxin ⇌ CoA + Oxidized ferredoxin + H+ + pyruvate  (cytosol)
   Genes: 483218.5.peg.1238

4. D-Lactate Dehydrogenase, EC 1.1.1.28
   (R)-lactate + NAD+ ⇌ H+ + NADH + pyruvate  (cytosol)
   Genes: 483218.5.peg.644

5. pyruvate formate lyase, EC 2.3.1.54
   CoA + pyruvate → Acetyl-CoA + Formate  (cytosol)
   Genes: 483218.5.peg.964 or 483218.5.peg.970

6. phosphotransacetylase, EC 2.3.1.8
   Acetyl-CoA + phosphate ⇌ Acetyl phosphate + CoA  (cytosol)
   Genes: 483218.5.peg.1848

7. acetate kinase, EC 2.7.2.1, 2.7.2.15
   acetate + ATP ⇌ Acetyl phosphate + ADP  (cytosol)
   Genes: 483218.5.peg.1849

8. alcohol dehydrogenase (glycerol), EC 1.1.1.21, 1.1.1.72
   D-Glyceraldehyde + H+ + NADH ⇌ Glycerol + NAD+  (cytosol)
   Genes: 483218.5.peg.429 or 483218.5.peg.60 or 483218.5.peg.807

9. alcohol dehydrogenase (butanol), EC 1.1.1, 1.1.1.-
   butanol + NAD+ ⇌ Butanal + H+ + NADH  (cytosol)
   Genes: 483218.5.peg.1384

10. D-Lactate dehydrogenase irreversible
   2 Ferricytochrome c + (R)-lactate → 2 Ferrocytochrome C + 2 H+ + pyruvate  (cytosol)
   Genes: 483218.5.peg.644

11. D-lactate dehydrogenase
   (R)-lactate + Ubiquinone-8 → pyruvate + Ubiquinol-8  (cytosol)
   Genes: 483218.5.peg.644

12. L-Lactate dehydrogenase, irreversible
   2 Ferricytochrome c + (S)-lactate → 2 Ferrocytochrome C + 2 H+ + pyruvate  (cytosol)
   Genes: 483218.5.peg.1117 or (483218.5.peg.835 and 483218.5.peg.836)

13. L-Lactate dehydrogenase (ubiquinone), EC 1.1.2.3
   (S)-lactate + Ubiquinone-8 → pyruvate + Ubiquinol-8  (cytosol)
   Genes: 483218.5.peg.1117 or (483218.5.peg.835 and 483218.5.peg.836)

14. L-Lactate dehydrogenase (menaquinone), EC 1.1.2.3
   (S)-lactate + Menaquinone 8 → Menaquinol 8 + pyruvate  (cytosol)
   Genes: 483218.5.peg.1117 or (483218.5.peg.835 and 483218.5.peg.836)

15. Methylglyoxal Synthase, EC 4.2.3.3
   Dihydroxyacetone phosphate → methylglyoxal + phosphate  (cytosol)
   Genes: 483218.5.peg.1876

Subsystem: Pyruvate metabolism